newmethylococcus (xinlia/BuildGEM): Thiamine metabolism
Organism: an organism or community that the file does not name
8 reactions and 6 genes.

- Oxygen + Glycine → 2-Iminoacetate + Hydrogen peroxide in the cytoplasm. glycine:oxygen oxidoreductase (EC 1.4.3.19), encoded by MCA2715.
- pyruvic acid + Glyceraldehyde 3-phosphate → CO2 + 1-Deoxy-D-xylulose 5-phosphate in the cytoplasm. 1-Deoxy-D-xylulose-5-phosphate pyruvate-lyase (carboxylating) (EC 2.2.1.7), encoded by MCA0817.
- S-Adenosyl-L-methionine + 5-Amino-1-(5-phospho-D-ribosyl)imidazole → 5'-Deoxyadenosine + Methionine + Formic acid + Carbon monoxide + 4-Amino-5-phosphomethyl-2-methylpyrimidine in the cytoplasm. 5-amino-1-(5-phospho-D-ribosyl)imidazole formate-lyase (decarboxylating, 4-amino-2-methyl-5-phosphomethylpyrimidine-forming) (EC 4.1.99.17), encoded by MCA2710.
- ATP + 4-Amino-5-phosphomethyl-2-methylpyrimidine → Adenosine 5'-diphosphate + 4-Amino-2-methyl-5-diphosphomethylpyrimidine in the cytoplasm. ATP:4-amino-2-methyl-5-phosphomethylpyrimidine phosphotransferase (EC 2.7.4.7), encoded by MCA0629.
- 2-(2-Carboxy-4-methylthiazol-5-yl)ethyl phosphate; + 4-Amino-2-methyl-5-diphosphomethylpyrimidine → Diphosphoric acid + CO2 + Thiamine phosphate in the cytoplasm. 2-methyl-4-amino-5-hydroxymethylpyrimidine-diphosphate:2-(2-carboxy-4-methylthiazol-5-yl)ethyl phosphate 2-methyl-4-aminopyrimidine-5-methenyltransferase (EC 2.5.1.3), encoded by MCA2999.
- ATP + Thiamine phosphate → Adenosine 5'-diphosphate + Thiamin diphosphate in the cytoplasm. ATP:thiamin-phosphate phosphotransferase (EC 2.7.4.16), encoded by MCA1653.
- 4-Amino-2-methyl-5-diphosphomethylpyrimidine + 4-Methyl-5-(2-phosphoethyl)thiazole → Diphosphoric acid + Thiamine phosphate in the cytoplasm. 2-methyl-4-amino-5-hydroxymethylpyrimidine-diphosphate:4-methyl-5-(2-phosphoethyl)-thiazole 2-methyl-4-aminopyridine-5-methenyltransferase (EC 2.5.1.3), encoded by MCA2999.
- ATP + 4-Amino-2-methyl-5-pyrimidinemethanol → Adenosine 5'-diphosphate + 4-Amino-5-phosphomethyl-2-methylpyrimidine in the cytoplasm. ATP:4-amino-5-hydroxymethyl-2-methylpyrimidine 5-phosphotransferase (EC 2.7.1.49), encoded by MCA0629.

Genes: MCA2999, MCA2715, MCA0817, MCA0629, MCA2710, MCA1653